# Secondary Metabolites: Valine and L-Leucine Biosynthesis from Pyruvate (SMP0456884)

Organism: Acinetobacter lwoffii WJ10621
Category: Metabolite Pathway / Metabolic
Propagated by homology from SMP0000994

## Description
The biosynthesis of Valine and L-leucine from pyruvic acid starts with pyruvic acid interacting with a hydrogen ion through a acetolactate synthase / acetohydroxybutanoate synthase resulting in a release of a carbon dioxide, a (S)-2-acetolactate. The latter compound then interacts with a hydrogen ion through a NADPH-driven acetohydroxy acid isomeroreductase resulting in the release of a NADP, a (R) 2,3-dihydroxy-3-methylvalerate. The latter compound is then dehydrated by a dihydroxy acid dehydratase resulting in the release of a water molecule an 3-methyl-2-oxovaleric acid. The 3-methyl-2-oxovaleric acid can produce an L-valine by interacting with a L-glutamic acid through a Valine Transaminase resulting in the release of a Oxoglutaric acid and a L-valine. The 3-methyl-2-oxovaleric acid then interacts with an acetyl-CoA and a water molecule through a 2-isopropylmalate synthase resulting in the release of a hydrogen ion, a Coenzyme A and a 2-Isopropylmalic acid. The isopropylimalic acid is then hydrated by interacting with a isopropylmalate isomerase resulting in a 3-isopropylmalate. This compound then interacts with an NAD driven 3-isopropylmalate dehydrogenase resulting in a NADH, a hydrogen ion and a 2-isopropyl-3-oxosuccinate. The latter compound then interacts with hydrogen ion spontaneously resulting in a carbon dioxide and a ketoleucine. The ketoleucine then interacts with a L-glutamic acid through a branched-chain amino-acid aminotransferase resulting in the oxoglutaric acid and L-leucine.